Folate biosynthesis - Arthrobacter sp. 24S4-2
KEGG pathway artz00790
Organism: Arthrobacter sp. 24S4-2 (Prokaryotes > Bacteria > Actinomycetota > Arthrobacter)
The steps and any description are KEGG's general ones. This genome's genes are matched to them by orthology.
Only part of this genome's gene assignments is listed here.
Class: Metabolism > Metabolism of cofactors and vitamins

PreQ1 biosynthesis, GTP => 7-Aminomethyl-7-deazaguanine (module M00988, partly present)
1) GTP => Formamidopyrimidine nucleoside triphosphate. GTP + H2O <=> Formamidopyrimidine nucleoside triphosphate (R00428, EC 3.5.4.16). Catalysed by GTP cyclohydrolase IA: folE (FCN77_00835).
2) Formamidopyrimidine nucleoside triphosphate => 2,5-Diaminopyrimidine nucleoside triphosphate. Formamidopyrimidine nucleoside triphosphate + H2O <=> 2,5-Diaminopyrimidine nucleoside triphosphate + Formate (R05046, EC 3.5.4.16). Catalysed by GTP cyclohydrolase IA: folE.
3) 2,5-Diaminopyrimidine nucleoside triphosphate <=> 2,5-Diamino-6-(5'-triphosphoryl-3',4'-trihydroxy-2'-oxopentyl)-amino-4-oxopyrimidine (R05048, EC 3.5.4.16). Catalysed by GTP cyclohydrolase IA: folE.
4) 2,5-Diamino-6-(5'-triphosphoryl-3',4'-trihydroxy-2'-oxopentyl)-amino-4-oxopyrimidine => 7,8-Dihydroneopterin 3'-triphosphate. 7,8-Dihydroneopterin 3'-triphosphate + H2O <=> 2,5-Diamino-6-(5'-triphosphoryl-3',4'-trihydroxy-2'-oxopentyl)-amino-4-oxopyrimidine (R04639, EC 3.5.4.16). Catalysed by GTP cyclohydrolase IA: folE.
5) 7,8-Dihydroneopterin 3'-triphosphate => 6-Carboxy-5,6,7,8-tetrahydropterin. Reaction R09959.
6) 6-Carboxy-5,6,7,8-tetrahydropterin => 7-Carboxy-7-carbaguanine. 6-Carboxy-5,6,7,8-tetrahydropterin <=> 7-Carboxy-7-carbaguanine + Ammonia (R10002, EC 4.3.99.3). Catalysed by 7-carboxy-7-deazaguanine synthase: queE (FCN77_05625).
7) 7-Carboxy-7-carbaguanine => 7-Cyano-7-carbaguanine. 2 ATP + Ammonia + 7-Carboxy-7-carbaguanine <=> 2 AMP + 2 Diphosphate + 7-Cyano-7-carbaguanine (R09978, EC 6.3.4.20). Catalysed by 7-cyano-7-deazaguanine synthase: queC (FCN77_05630).
8) 7-Cyano-7-carbaguanine => 7-Aminomethyl-7-carbaguanine. Reaction R07605.

Further reactions
  7,8-Dihydroneopterin => 6-(Hydroxymethyl)-7,8-dihydropterin. 7,8-Dihydroneopterin <=> Glycolaldehyde + 6-(Hydroxymethyl)-7,8-dihydropterin (R03504, EC 4.1.2.25). Catalysed by 7,8-dihydroneopterin aldolase/epimerase/oxygenase: folB (FCN77_00845).
  6-(Hydroxymethyl)-7,8-dihydropterin => 6-Hydroxymethyl-7,8-dihydropterin diphosphate. ATP + 6-(Hydroxymethyl)-7,8-dihydropterin <=> AMP + 6-Hydroxymethyl-7,8-dihydropterin diphosphate (R03503, EC 2.7.6.3). Catalysed by 2-amino-4-hydroxy-6-hydroxymethyldihydropteridine diphosphokinase: folK (FCN77_00850).
  6-(Hydroxymethyl)-7,8-dihydropterin => Dihydropteroate. 6-(Hydroxymethyl)-7,8-dihydropterin + 4-Aminobenzoate <=> Dihydropteroate + H2O (R03066, EC 2.5.1.15). Catalysed by dihydropteroate synthase: folP (FCN77_00840).
  6-Hydroxymethyl-7,8-dihydropterin diphosphate => Dihydropteroate. 6-Hydroxymethyl-7,8-dihydropterin diphosphate + 4-Aminobenzoate <=> Diphosphate + Dihydropteroate (R03067, EC 2.5.1.15). Catalysed by dihydropteroate synthase: folP.
  GTP => (8S)-3',8-Cyclo-7,8-dihydroguanosine 5'-triphosphate. GTP + S-Adenosyl-L-methionine + Reduced acceptor <=> (8S)-3',8-Cyclo-7,8-dihydroguanosine 5'-triphosphate + 5'-Deoxyadenosine + L-Methionine + Acceptor (R09394, EC 4.1.99.22). Catalysed by GTP 3',8-cyclase: moaA (FCN77_08155).
  (8S)-3',8-Cyclo-7,8-dihydroguanosine 5'-triphosphate => Precursor Z. (8S)-3',8-Cyclo-7,8-dihydroguanosine 5'-triphosphate + H2O <=> Precursor Z + Diphosphate (R11372, EC 4.6.1.17). Catalysed by cyclic pyranopterin monophosphate synthase: moaC (FCN77_08180).
  Adenylated molybdopterin => Molybdoenzyme molybdenum cofactor. Adenylated molybdopterin + Molybdate <=> Molybdoenzyme molybdenum cofactor + AMP + H2O (R09735, EC 2.10.1.1). Catalysed by molybdopterin molybdotransferase: FCN77_04470.
  7,8-Dihydroneopterin => 7,8-Dihydroxanthopterin. 7,8-Dihydroneopterin + Oxygen <=> 7,8-Dihydroxanthopterin + Formate + Glycolaldehyde (R11037, EC 1.13.11.81). Catalysed by 7,8-dihydroneopterin aldolase/epimerase/oxygenase: folB.
  7,8-Dihydroneopterin <=> 7,8-Dihydromonapterin (R11073, EC 5.1.99.8). Catalysed by 7,8-dihydroneopterin aldolase/epimerase/oxygenase: folB.
  4-Amino-4-deoxychorismate => 4-Aminobenzoate. 4-Amino-4-deoxychorismate <=> 4-Aminobenzoate + Pyruvate (R05553, EC 4.1.3.38). Catalysed by 4-amino-4-deoxychorismate lyase: FCN77_24245.
